# Cardiolipin Biosynthesis CL(18:2(9Z,12Z)/20:2(11Z,14Z)/18:0/20:4(5Z,8Z,11Z,14Z)) (SMP0657875)

Organism: Rattus norvegicus
Category: Metabolite Pathway / Metabolic
Propagated by homology from SMP0217970

## Description
Cardiolipin (CL) is an important component of the inner mitochondrial membrane where it constitutes about 20% of the total lipid composition. It is essential for the optimal function of numerous enzymes that are involved in mitochondrial energy metabolism (Wikipedia). Cardiolipin biosynthesis occurs mainly in the mitochondria, but there also exists an alternative synthesis route for CDP-diacylglycerol that takes place in the endoplasmic reticulum. This second route may supplement this pathway. All membrane-localized enzymes are coloured dark green in the image. First, dihydroxyacetone phosphate (or glycerone phosphate) from glycolysis is used by the cytosolic enzyme glycerol-3-phosphate dehydrogenase [NAD(+)] to synthesize sn-glycerol 3-phosphate. Second, the mitochondrial outer membrane enzyme glycerol-3-phosphate acyltransferase esterifies an acyl-group to the sn-1 position of sn-glycerol 3-phosphate to form 1-acyl-sn-glycerol 3-phosphate (lysophosphatidic acid or LPA). Third, the enzyme 1-acyl-sn-glycerol-3-phosphate acyltransferase converts LPA into phosphatidic acid (PA or 1,2-diacyl-sn-glycerol 3-phosphate) by esterifying an acyl-group to the sn-2 position of the glycerol backbone. PA is then transferred to the inner mitochondrial membrane to continue cardiolipin synthesis. Fourth, magnesium-dependent phosphatidate cytidylyltransferase catalyzes the conversion of PA into CDP-diacylglycerol. Fifth, CDP-diacylglycerol--glycerol-3-phosphate 3-phosphatidyltransferase synthesizes phosphatidylglycerophosphate (PGP). Sixth, phosphatidylglycerophosphatase and protein-tyrosine phosphatase dephosphorylates PGP to form phosphatidylglycerol (PG). Last, cardiolipin synthase catalyzes the synthesis of cardiolipin by transferring a phosphatidyl group from a second CDP-diacylglycerol to PG. It requires a divalent metal cation cofactor.

## References
PMID 15057822, PMID 22673903, PMID 15489334, PMID 15632090